A KEGG organism pathway
Organism: Lactococcus lactis subsp. lactis KLDS 4.0325 (Prokaryotes > Bacteria > Bacilli > Lactococcus)
Derived from the reference map by orthology, which does not show that the pathway is active here.

[Reactions]
2-Hydroxymuconate <=> gamma-Oxalocrotonate (R03966, EC 5.3.2.6). Catalysed by 4-oxalocrotonate tautomerase: P620_03290.
Acetaldehyde => Acetyl-CoA. Acetaldehyde + CoA + NAD+ <=> Acetyl-CoA + NADH + H+ (R00228, EC 1.2.1.10). Catalysed by acetaldehyde dehydrogenase / alcohol dehydrogenase: P620_12660.
2-Hydroxy-5-methyl-cis,cis-muconate <=> 2-Oxo-5-methyl-cis-muconate (R05389, EC 5.3.2.6). Catalysed by 4-oxalocrotonate tautomerase: P620_03290.
2-Carboxy-2,5-dihydro-5-oxofuran-2-acetate => 2-Oxo-2,3-dihydrofuran-5-acetate. 2-Carboxy-2,5-dihydro-5-oxofuran-2-acetate <=> 2-Oxo-2,3-dihydrofuran-5-acetate + CO2 (R03470, EC 4.1.1.44). Catalysed by 4-carboxymuconolactone decarboxylase: P620_08400, P620_11420.
1-Hydroxymethylnaphthalene => 1-Naphthaldehyde. 1-Hydroxymethylnaphthalene + NAD+ <=> 1-Naphthaldehyde + NADH + H+ (R06917, EC 1.1.1.1). Catalysed by acetaldehyde dehydrogenase / alcohol dehydrogenase: P620_12660; alcohol dehydrogenase, propanol-preferring: P620_10220.
(2-Naphthyl)methanol => 2-Naphthaldehyde. (2-Naphthyl)methanol + NAD+ <=> 2-Naphthaldehyde + NADH + H+ (R06927, EC 1.1.1.1). Catalysed by acetaldehyde dehydrogenase / alcohol dehydrogenase: P620_12660; alcohol dehydrogenase, propanol-preferring: P620_10220.

Name of this pathway: Degradation of aromatic compounds - Lactococcus lactis subsp. lactis KLDS 4.0325
KEGG pathway lld01220
Class: Pathway map
